AGORA2 Staphylococcus aureus subsp aureus CIG1605: Methionine and cysteine metabolism
Organism: Staphylococcus aureus subsp aureus CIG1605
19 reactions and 20 genes.

- 5 Methyltetrahydropteroyltri L glutamate + S-Adenosyl-L-homocysteine + H+ ⇌ S-Adenosyl-L-methionine + Tetrahydropteroyltri L glutamate in the cytosol. Methyltransferase (EC 2.1.1.-), encoded by DH35_RS08770.
- S-Adenosyl-L-homocysteine + H2O ⇌ Adenine + S-Ribosyl-L-homocysteine in the cytosol. S-adenosylhomocysteine nucleosidase reversible (EC 3.2.2.9), encoded by DH35_RS16005 and DH35_RS16005.
- S-Ribosyl-L-homocysteine → 4,5-dihydroxy-2,3-pentanedione + L-homocysteine in the cytosol. S-ribosylhomocysteine cleavage enzyme (EC 4.4.1.21), encoded by DH35_RS18195.
- L-homocysteine + L-serine → L-cystathionine + H2O in the cytosol. Cystathionine Beta-Synthase (EC 4.2.1.22), encoded by 931438.3.1047_5.peg or 931438.3.993_8.peg.
- L-cystathionine + H2O → 2-Oxobutanoate + L-cysteine + Ammonium in the cytosol. Cystathionine G-Lyase (EC 4.4.1.1), encoded by DH35_RS09240.
- H2O + O-Succinyl-L-homoserine ⇌ 2-Oxobutanoate + H+ + Ammonium + Succinate in the cytosol. O-succinylhomoserine lyase (elimination), reversible (EC 4.2.99.9), encoded by DH35_RS08785.
- L-cysteine + O-Succinyl-L-homoserine ⇌ L-cystathionine + H+ + Succinate in the cytosol. O-succinylhomoserine lyase reversible (EC 4.2.99.9), encoded by DH35_RS08785.
- L-cystathionine + H2O → L-homocysteine + Ammonium + Pyruvate in the cytosol. cystathionine b-lyase (EC 4.4.1.8), encoded by DH35_RS08780.
- 5-Methyltetrahydrofolate + L-homocysteine → H+ + L-methionine + 5,6,7,8-Tetrahydrofolate in the cytosol. Methionine Synthase (EC 2.1.1.13), no gene assigned.
- ATP + H2O + L-methionine → S-Adenosyl-L-methionine + phosphate + Diphosphate in the cytosol. Methionine Adenosyltransferase (EC 2.5.1.6), encoded by DH35_RS16920.
- L-Methionine Sulfoxide + Reduced thioredoxin ⇌ H2O + L-methionine + Oxidized thioredoxin in the cytosol. L-methionine-S-oxide reductase, reversible (EC 1.8.4.13, 1.8.4.14), encoded by DH35_RS14860 or DH35_RS06885.
- O-Acetyl-L-serine + Reduced thioredoxin + thiosulfate(2-) ⇌ Acetate + L-cysteine + H+ + Sulfite + Oxidized thioredoxin in the cytosol. cysteine synthase (Thiosulfate) (EC 2.5.1.47), encoded by DH35_RS07665 or DH35_RS09535.
- L-cysteine + H2O → Hydrogen sulfide + Ammonium + Pyruvate in the cytosol. Cysteine Desulfhydrase (EC 4.4.1.1), encoded by DH35_RS09240 or DH35_RS08780.
- O-Acetyl-L-serine + Hydrogen sulfide → Acetate + L-cysteine + H+ in the cytosol. cysteine synthase (EC 2.5.1.47), encoded by 931438.3.1047_5.peg or 931438.3.993_8.peg.
- O-Acetyl-L-homoserine + L-cysteine → Acetate + L-cystathionine + H+ in the cytosol. O-Acetyl-L-homoserine succinate-lyase (adding cysteine) (EC 2.5.1.48), encoded by 931438.3.896.peg.
- 5 Methyltetrahydropteroyltri L glutamate + L-homocysteine → L-methionine + Tetrahydropteroyltri L glutamate in the cytosol. 5 methyltetrahydropteroyltriglutamate homocysteine S methyltransferase (EC 2.1.1.14), encoded by 931438.3.893_18.peg.
- Acetyl-CoA + L-homoserine ⇌ O-Acetyl-L-homoserine + CoA in the cytosol. homoserine O-trans-acetylase (EC 2.3.1.31), encoded by 931438.3.556.peg.
- Acetyl-CoA + L-serine → O-Acetyl-L-serine + CoA in the cytosol. Serine acetyltransferase (EC 2.3.1.30), encoded by 931438.3.1066_1.peg or 931438.3.2116_3.peg.
- L-serine → Ammonium + Pyruvate in the cytosol. L-Serine Ammonia-Lyase Ec:4.3.1.17, encoded by DH35_RS06255 and DH35_RS06260.

Genes: DH35_RS08770, DH35_RS16005, DH35_RS09240, DH35_RS08780, 931438.3.1047_5.peg, 931438.3.993_8.peg, DH35_RS07665, DH35_RS09535, 931438.3.556.peg, DH35_RS16920, 931438.3.896.peg, DH35_RS14860, DH35_RS06885, 931438.3.893_18.peg, DH35_RS18195, 931438.3.1066_1.peg, 931438.3.2116_3.peg, DH35_RS08785, DH35_RS06255, DH35_RS06260